A KEGG organism pathway
Organism: Sphingomonas sp. J315 (Prokaryotes > Bacteria > Alphaproteobacteria > Sphingomonas)
The steps and any description are KEGG's general ones. This genome's genes are matched to them by orthology.
Only part of this genome's gene assignments is listed here.

[Reactions]
- Acetyl-[acyl-carrier protein] + Malonyl-[acyl-carrier protein] => Acetoacetyl-[acp]. Acetyl-[acyl-carrier protein] + Malonyl-[acyl-carrier protein] <=> Acetoacetyl-[acp] + CO2 + Acyl-carrier protein (R04355, EC 2.3.1.179). Catalysed by 3-oxoacyl-[acyl-carrier-protein] synthase II: fabF (LRS08_00350).
- But-2-enoyl-[acyl-carrier protein] <=> Butyryl-[acp]. Butyryl-[acp] + NAD+ <=> But-2-enoyl-[acyl-carrier protein] + NADH + H+ (R04429, EC 1.3.1.9). Catalysed by enoyl-[acyl-carrier protein] reductase I: fabI (LRS08_07335).
- But-2-enoyl-[acyl-carrier protein] <=> Butyryl-[acp]. Butyryl-[acp] + NADP+ <=> But-2-enoyl-[acyl-carrier protein] + NADPH + H+ (R04430, EC 1.3.1.10). Catalysed by enoyl-[acyl-carrier protein] reductase I: fabI.
- Butyryl-[acp] + Malonyl-[acyl-carrier protein] => 3-Oxohexanoyl-[acp]. Butyryl-[acp] + Malonyl-[acyl-carrier protein] <=> 3-Oxohexanoyl-[acp] + CO2 + Acyl-carrier protein (R04952, EC 2.3.1.179). Catalysed by 3-oxoacyl-[acyl-carrier-protein] synthase II: fabF.
- trans-Hex-2-enoyl-[acp] <=> Hexanoyl-[acp]. Hexanoyl-[acp] + NAD+ <=> trans-Hex-2-enoyl-[acp] + NADH + H+ (R04955, EC 1.3.1.9). Catalysed by enoyl-[acyl-carrier protein] reductase I: fabI.
- trans-Hex-2-enoyl-[acp] <=> Hexanoyl-[acp]. Hexanoyl-[acp] + NADP+ <=> trans-Hex-2-enoyl-[acp] + NADPH + H+ (R04956, EC 1.3.1.10). Catalysed by enoyl-[acyl-carrier protein] reductase I: fabI.
- Hexanoyl-[acp] + Malonyl-[acyl-carrier protein] => 3-Oxooctanoyl-[acp]. Hexanoyl-[acp] + Malonyl-[acyl-carrier protein] <=> 3-Oxooctanoyl-[acp] + CO2 + Acyl-carrier protein (R04957, EC 2.3.1.179). Catalysed by 3-oxoacyl-[acyl-carrier-protein] synthase II: fabF.
- trans-Oct-2-enoyl-[acp] <=> Octanoyl-[acp]. Octanoyl-[acp] + NAD+ <=> trans-Oct-2-enoyl-[acp] + NADH + H+ (R04958, EC 1.3.1.9). Catalysed by enoyl-[acyl-carrier protein] reductase I: fabI.
- trans-Oct-2-enoyl-[acp] <=> Octanoyl-[acp]. Octanoyl-[acp] + NADP+ <=> trans-Oct-2-enoyl-[acp] + NADPH + H+ (R04959, EC 1.3.1.10). Catalysed by enoyl-[acyl-carrier protein] reductase I: fabI.
- Octanoyl-[acp] + Malonyl-[acyl-carrier protein] => 3-Oxodecanoyl-[acp]. Octanoyl-[acp] + Malonyl-[acyl-carrier protein] <=> 3-Oxodecanoyl-[acp] + CO2 + Acyl-carrier protein (R04960, EC 2.3.1.179). Catalysed by 3-oxoacyl-[acyl-carrier-protein] synthase II: fabF.
- trans-Dec-2-enoyl-[acp] <=> Decanoyl-[acp]. Decanoyl-[acp] + NAD+ <=> trans-Dec-2-enoyl-[acp] + NADH + H+ (R04961, EC 1.3.1.9). Catalysed by enoyl-[acyl-carrier protein] reductase I: fabI.
- trans-Dec-2-enoyl-[acp] <=> Decanoyl-[acp]. Decanoyl-[acp] + NADP+ <=> trans-Dec-2-enoyl-[acp] + NADPH + H+ (R04962, EC 1.3.1.10). Catalysed by enoyl-[acyl-carrier protein] reductase I: fabI.
- Decanoyl-[acp] + Malonyl-[acyl-carrier protein] => 3-Oxododecanoyl-[acp]. Decanoyl-[acp] + Malonyl-[acyl-carrier protein] <=> 3-Oxododecanoyl-[acp] + CO2 + Acyl-carrier protein (R04963, EC 2.3.1.179). Catalysed by 3-oxoacyl-[acyl-carrier-protein] synthase II: fabF.
- trans-Dodec-2-enoyl-[acp] <=> Dodecanoyl-[acyl-carrier protein]. Dodecanoyl-[acyl-carrier protein] + NAD+ <=> trans-Dodec-2-enoyl-[acp] + NADH + H+ (R04724, EC 1.3.1.9). Catalysed by enoyl-[acyl-carrier protein] reductase I: fabI.
- trans-Dodec-2-enoyl-[acp] <=> Dodecanoyl-[acyl-carrier protein]. Dodecanoyl-[acyl-carrier protein] + NADP+ <=> trans-Dodec-2-enoyl-[acp] + NADPH + H+ (R04725, EC 1.3.1.10). Catalysed by enoyl-[acyl-carrier protein] reductase I: fabI.
- Dodecanoyl-[acyl-carrier protein] + Malonyl-[acyl-carrier protein] => 3-Oxotetradecanoyl-[acp]. Dodecanoyl-[acyl-carrier protein] + Malonyl-[acyl-carrier protein] <=> 3-Oxotetradecanoyl-[acp] + CO2 + Acyl-carrier protein (R04726, EC 2.3.1.179). Catalysed by 3-oxoacyl-[acyl-carrier-protein] synthase II: fabF.
- trans-Tetradec-2-enoyl-[acp] <=> Tetradecanoyl-[acp]. Tetradecanoyl-[acp] + NAD+ <=> trans-Tetradec-2-enoyl-[acp] + NADH + H+ (R04966, EC 1.3.1.9). Catalysed by enoyl-[acyl-carrier protein] reductase I: fabI.
- trans-Tetradec-2-enoyl-[acp] <=> Tetradecanoyl-[acp]. Tetradecanoyl-[acp] + NADP+ <=> trans-Tetradec-2-enoyl-[acp] + NADPH + H+ (R04967, EC 1.3.1.10). Catalysed by enoyl-[acyl-carrier protein] reductase I: fabI.
- Tetradecanoyl-[acp] + Malonyl-[acyl-carrier protein] => 3-Oxohexadecanoyl-[acp]. Tetradecanoyl-[acp] + Malonyl-[acyl-carrier protein] <=> 3-Oxohexadecanoyl-[acp] + CO2 + Acyl-carrier protein (R04968, EC 2.3.1.179). Catalysed by 3-oxoacyl-[acyl-carrier-protein] synthase II: fabF.
- trans-Hexadec-2-enoyl-[acp] <=> Hexadecanoyl-[acp]. Hexadecanoyl-[acp] + NAD+ <=> trans-Hexadec-2-enoyl-[acp] + NADH + H+ (R04969, EC 1.3.1.9). Catalysed by enoyl-[acyl-carrier protein] reductase I: fabI.
- trans-Hexadec-2-enoyl-[acp] <=> Hexadecanoyl-[acp]. Hexadecanoyl-[acp] + NADP+ <=> trans-Hexadec-2-enoyl-[acp] + NADPH + H+ (R04970, EC 1.3.1.10). Catalysed by enoyl-[acyl-carrier protein] reductase I: fabI.
- Acetyl-CoA <=> Malonyl-CoA. ATP + Acetyl-CoA + HCO3- <=> ADP + Orthophosphate + Malonyl-CoA (R00742, EC 6.4.1.2). Catalysed by acetyl-CoA carboxylase, biotin carboxylase subunit: accC (LRS08_19235).
- Acyl-[acyl-carrier protein] + Malonyl-[acyl-carrier protein] => 3-Oxoacyl-[acyl-carrier protein]. Acyl-[acyl-carrier protein] + Malonyl-[acyl-carrier protein] <=> 3-Oxoacyl-[acyl-carrier protein] + CO2 + Acyl-carrier protein (R02768, EC 2.3.1.179). Catalysed by 3-oxoacyl-[acyl-carrier-protein] synthase II: fabF.
- trans-2,3-Dehydroacyl-[acyl-carrier protein] <=> Acyl-[acyl-carrier protein]. Acyl-[acyl-carrier protein] + NAD+ <=> trans-2,3-Dehydroacyl-[acyl-carrier protein] + NADH + H+ (R01403, EC 1.3.1.9). Catalysed by enoyl-[acyl-carrier protein] reductase I: fabI.
- trans-2,3-Dehydroacyl-[acyl-carrier protein] <=> Acyl-[acyl-carrier protein]. Acyl-[acyl-carrier protein] + NADP+ <=> trans-2,3-Dehydroacyl-[acyl-carrier protein] + NADPH + H+ (R01404, EC 1.3.1.10). Catalysed by enoyl-[acyl-carrier protein] reductase I: fabI.
- Hexadecanoyl-[acp] + Malonyl-[acyl-carrier protein] => 3-Oxostearoyl-[acp]. Hexadecanoyl-[acp] + Malonyl-[acyl-carrier protein] <=> 3-Oxostearoyl-[acp] + Acyl-carrier protein + CO2 (R07762, EC 2.3.1.179). Catalysed by 3-oxoacyl-[acyl-carrier-protein] synthase II: fabF.
- (2E)-Octadecenoyl-[acp] <=> Octadecanoyl-[acyl-carrier protein]. (2E)-Octadecenoyl-[acp] + NADH + H+ <=> Octadecanoyl-[acyl-carrier protein] + NAD+ (R07765, EC 1.3.1.9). Catalysed by enoyl-[acyl-carrier protein] reductase I: fabI.

Name of this pathway: Fatty acid biosynthesis - Sphingomonas sp. J315
KEGG pathway spjn00061
Class: Metabolism > Lipid metabolism
